Alanine and aspartate metabolism in Enterococcus faecalis T16
Subsystem of AGORA2 Enterococcus faecalis T16, a genome-scale metabolic model of Enterococcus faecalis T16, version 2.01. It holds 6 reactions and 7 genes.

1. Alanine glyoxylate aminotransferase (irreversible), EC 2.6.1.44
   L-alanine + glyoxylate => Glycine + Pyruvate  (cytosol)
   Genes: UMG_RS16280 and UMG_RS16280

2. Alanine Racemase, EC 5.1.1.1
   L-alanine <=> D-alanine  (cytosol)
   Genes: 1158662.3.803.peg

3. D-alanine--D-alanine ligase (EC 6.3.2.4)
   2 D-alanine + ATP => ADP + D-Alanyl-D-alanine + H+ + phosphate  (cytosol)

4. Argininosuccinate Lyase, EC 4.3.2.1
   N(omega)-(L-Arginino)succinate <=> L-arginine + Fumarate  (cytosol)
   Genes: 1158662.3.2032_25.peg

5. L-Asparagine Amidohydrolase / Cyanoamino Acid Metabolism / Nitrogen Metabolism Ec:3.5.1.1 Ec:3.5.1.38
   L-asparagine + H2O => L-aspartate + Ammonium  (cytosol)
   Genes: 1158662.3.1116_15.peg

6. Aspartate Transaminase, EC 2.6.1.1
   2-Oxoglutarate + L-aspartate <=> L-glutamate + Oxaloacetate  (cytosol)
   Genes: 1158662.3.152.peg or 1158662.3.2042.peg or 1158662.3.844.peg

Genes: UMG_RS16280, 1158662.3.803.peg, 1158662.3.2032_25.peg, 1158662.3.152.peg, 1158662.3.2042.peg, 1158662.3.844.peg, 1158662.3.1116_15.peg